MS_reconstructed_model.sbml (mishakula-group/BioEMMA_article): Fructose and mannose metabolism
Organism: an organism or community that the file does not name
22 reactions and 19 genes.
The model file names no subsystems; reactions are grouped by the subsystem or pathway that their identifiers have in BiGG, VMH, KEGG or MetaCyc, so a group may be only a fragment of its pathway.

- D-mannose-6-phosphate ⇌ D-Mannose1-phosphate in the cytosol. D-Mannose 6-phosphate 1,6-phosphomutase (EC 5.4.2.8), encoded by JOIDHODP_03229.
- H2O + GDP-mannose ⇌ 2 H+ + GMP + D-Mannose1-phosphate in the cytosol. GDP-mannose mannophosphohydrolase (EC 3.6.1.-, 3.6.1.21), encoded by JOIDHODP_01240.
- GDP + D-Mannose1-phosphate → Phosphate + GDP-mannose in the cytosol. GDP:D-mannose-1-phosphate guanylyltransferase (EC 2.7.7.22), encoded by JOIDHODP_03230.
- GDP-mannose → H2O + GDP-4-dehydro-D-rhamnose in the cytosol. GDP-mannose 4,6-hydro-lyase (GDP-4-dehydro-6-deoxy-D-mannose-forming) (EC 4.2.1.47), encoded by JOIDHODP_03234.
- NADP + GDP-L-fucose ⇌ NADPH + H+ + GDP-4-dehydro-D-rhamnose in the cytosol. GDP-L-fucose:NADP+ 4-oxidoreductase (3,5-epimerizing) (EC 1.1.1.271), encoded by JOIDHODP_03233.
- ATP + D-fructose-1-phosphate → ADP + H+ + D-fructose-1,6-bisphosphate in the cytosol. ATP:D-fructose-1-phosphate 6-phosphotransferase (EC 2.7.1.56), encoded by JOIDHODP_02502.
- L-Rhamnose ⇌ L-Rhamnulose in the cytosol. L-Rhamnose ketol-isomerase (EC 5.3.1.14), encoded by JOIDHODP_03148.
- ATP + L-Rhamnulose → ADP + H+ + L-Rhamnulose 1-phosphate in the cytosol. ATP:L-rhamnulose 1-phosphotransferase (EC 2.7.1.5), encoded by JOIDHODP_03149.
- L-Rhamnulose 1-phosphate ⇌ Glycerone-phosphate + L-Lactaldehyde in the cytosol. L-Rhamnulose-1-phosphate lactaldehyde-lyase (EC 4.1.2.19), encoded by JOIDHODP_03485.
- L-Fuculose1-phosphate ⇌ Glycerone-phosphate + L-Lactaldehyde in the cytosol. L-Fuculose-1-phosphate lactaldehyde-lyase (EC 4.1.2.17), encoded by JOIDHODP_00713.
- D-fructose-1-phosphate ⇌ Glycerone-phosphate + D-Glyceraldehyde in the cytosol. D-Fructose 1-phosphate D-glyceraldehyde-3-phosphate-lyase (EC 4.1.2.13), encoded by JOIDHODP_02246.
- 2-Dehydro-3-deoxy-L-rhamnonate ⇌ Pyruvate + L-Lactaldehyde in the cytosol. rxn01619 (EC 4.1.2.-, 4.1.2.53), encoded by JOIDHODP_01061.
- beta-L-Rhamnose ⇌ L-Rhamnulose in the cytosol. L-Rhamnose ketol-isomerase (EC 5.3.1.14), encoded by JOIDHODP_03148.
- alpha-L-Rhamnose ⇌ L-Rhamnulose in the cytosol. L-Rhamnose ketol-isomerase (EC 5.3.1.14), encoded by JOIDHODP_03148.
- L-Fucose ⇌ L-Fuculose in the cytosol. L-fucose aldose-ketose-isomerase (EC 5.3.1.25, 5.3.1.3), encoded by JOIDHODP_00711.
- ATP + L-Fuculose → ADP + H+ + L-Fuculose1-phosphate in the cytosol. ATP:L-fuculose 1-phosphotransferase (EC 2.7.1.51), encoded by JOIDHODP_00710.
- ATP + D-Allose → ADP + D-Allose 6-phosphate in the cytosol. ATP:D-allose 6-phosphotransferase (EC 2.7.1.55), encoded by JOIDHODP_01770.
- L-Rhamnonate ⇌ H2O + 2-Dehydro-3-deoxy-L-rhamnonate in the cytosol. L-Rhamnonate hydro-lyase (EC 4.2.1.90), encoded by JOIDHODP_01059.
- NAD + Sorbitol 6-phosphate ⇌ NADH + H+ + D-fructose-6-phosphate in the cytosol. D-sorbitol-6-phosphate:NAD 2-oxidoreductase (EC 1.1.1.140), encoded by JOIDHODP_00810.
- Allulose 6-phosphate ⇌ H+ + D-fructose-6-phosphate in the cytosol. D-allulose-6-phosphate 3-epimerase (EC 5.1.3.-), encoded by JOIDHODP_01771.
- L-Sorbose + Protein N-pros-phosphohistidine ⇌ L-Sorbose 1P + Protein histidine in the cytosol. Protein-N(pai)-phosphohistidine:sugar N(pai)-phosphotransferase (EC 2.7.1.69), encoded by JOIDHODP_00171.
- D-mannose-6-phosphate → 6-O-phosphonato-beta-D-fructofuranose in the cytosol. D-mannose-6-phosphate aldose-ketose-isomerase (EC 5.3.1.8), no gene assigned.

Genes: JOIDHODP_01240, JOIDHODP_03230, JOIDHODP_03234, JOIDHODP_03229, JOIDHODP_02502, JOIDHODP_01061, JOIDHODP_00713, JOIDHODP_03485, JOIDHODP_03148, JOIDHODP_02246, JOIDHODP_03149, JOIDHODP_00711, JOIDHODP_00710, JOIDHODP_01770, JOIDHODP_01059, JOIDHODP_00810, JOIDHODP_03233, JOIDHODP_00171, JOIDHODP_01771